Sterol Biosynthesis in an organism or community that the file does not name
Subsystem of SRR9274835.asm1 (Gibbons-Lab/2021_microbiome_course_data), a genome-scale metabolic model of an organism or community that the file does not name. It holds 4 reactions and 1 gene.
The model file names no subsystems; reactions are grouped by the subsystem or pathway that their identifiers have in BiGG, VMH, KEGG or MetaCyc, so a group may be only a fragment of its pathway.

reaction | equation | compartment | EC | gene rule | PMID
Hydroxymethylglutaryl CoA reductase | CoA + R Mevalonate + 2 NADP+ <-> 2 H+ + Hydroxymethylglutaryl CoA + 2 NADPH | cytosol | 1.1.1.34 | - | -
Mevalonate kinase  atp | ATP + R Mevalonate -> R 5 Phosphomevalonate + ADP + H+ | cytosol | 2.7.1.36 | k141_381_23 | -
Phosphomevalonate kinase | R 5 Phosphomevalonate + ATP -> R 5 Diphosphomevalonate + ADP | cytosol | 2.7.4.2 | - | -
Diphosphomevalonate decarboxylase | R 5 Diphosphomevalonate + ATP -> ADP + CO2 + Isopentenyl diphosphate + Phosphate | cytosol | 4.1.1.33 | - | -